One subsystem of KBase model GCF_000235405.2, a genome-scale metabolic model of Fervidobacterium pennivorans DSM 9078: 4 reactions.
The model file names no subsystems; reactions are grouped by the subsystem or pathway that their identifiers have in BiGG, VMH, KEGG or MetaCyc, so a group may be only a fragment of its pathway.

1. rxn02989
   H2O + Quinolinate → 2-Amino-3-carboxymuconate semialdehyde  (cytosol)
   KEGG R04293

2. 3-Hydroxyanthranilate:oxygen 3,4-oxidoreductase (decyclizing), EC 1.13.11.6
   H+ + 2-Amino-3-carboxymuconate semialdehyde → O2 + 3-Hydroxyanthranilate  (cytosol)
   KEGG R02665

3. N-Formyl-L-kynurenine amidohydrolase, EC 3.5.1.9
   Formate + H+ + L-Kynurenine → H2O + N-Formylkynurenine  (cytosol)
   KEGG R01959

4. L-tryptophan:oxygen 2,3-oxidoreductase (decyclizing), EC 1.13.11.11, 1.13.11.52
   N-Formylkynurenine → O2 + L-Tryptophan  (cytosol)
   KEGG R00678

Subsystem: Tryptophan metabolism